Glycerolipid metabolism in an organism or community that the file does not name
Subsystem of gapfilled_cpd00042_c0 (C-CoMP-STC/GEM-mit1002), a genome-scale metabolic model of an organism or community that the file does not name. It holds 5 reactions and 8 genes.
The model file names no subsystems; reactions are grouped by the subsystem or pathway that their identifiers have in BiGG, VMH, KEGG or MetaCyc, so a group may be only a fragment of its pathway.

reaction | equation | compartment | EC | gene rule | PMID
rxn00615_c0: ATP:glycerol 3-phosphotransferase | ATP + Glycerol => ADP + H+ + Glycerol-3-phosphate | cytosol | 2.7.1.30 | 191 | -
rxn00763_c0: Glycerol:NAD+ oxidoreductase | NAD + Glycerol <=> NADH + H+ + D-Glyceraldehyde | cytosol | 1.1.1.-, 1.1.1.1, 1.1.1.21 | 616 or 1394 or 3149 or 358 or 1446 | -
rxn01286_c0: D-Glyceraldehyde:NAD+ oxidoreductase | H2O + NAD + D-Glyceraldehyde => NADH + 2 H+ + Glycerate | cytosol | 1.2.1.3 | 517 or 3212 | -
rxn02235_c0: propane-1,3-diol:NAD+ 1-oxidoreductase | NAD + 1,3-Propanediol <=> NADH + H+ + 3-Hydroxypropanal | cytosol | 1.1.1.202 | - | -
rxn00762_c0: glycerol:NAD+ 2-oxidoreductase | NAD + Glycerol <=> NADH + H+ + Glycerone | cytosol | 1.1.1.6 | - | -

Genes: 191, 616, 1394, 3149, 358, 1446, 517, 3212